One subsystem of GCA_000024945.1 (dienerlab/2026_strain_course), a genome-scale metabolic model of an organism or community that the file does not name: 3 reactions and 1 gene.

- 2-Oxoglutarate + L-Leucine <-> L-Glutamate + 4MOP in the cytosol. L-Leucine:2-oxoglutarate aminotransferase (EC 2.6.1.42), encoded by CP001820_1_746.
- 2-Oxoglutarate + L-Valine <-> L-Glutamate + 3-Methyl-2-oxobutanoate in the cytosol. L-Valine:2-oxoglutarate aminotransferase (EC 2.6.1.42), encoded by CP001820_1_746.
- 2-Oxoglutarate + L-Isoleucine <-> L-Glutamate + 3MOP in the cytosol. L-Isoleucine:2-oxoglutarate aminotransferase (EC 2.6.1.42), encoded by CP001820_1_746.

Subsystem: L-leucine degradation IV (Stickland reaction)